cutin biosynthesis in an organism or community that the file does not name
Subsystem of metacyc_16_0_correct_with_REVERSE (sthiele/pyasp), a genome-scale metabolic model of an organism or community that the file does not name. It holds 9 reactions.
The model file names no subsystems; reactions are grouped by the subsystem or pathway that their identifiers have in BiGG, VMH, KEGG or MetaCyc, so a group may be only a fragment of its pathway.

1. RXN-1064
   a lipid hydroperoxide: + 18-hydroxyoleate: C18H33O3 -> 9,10-epoxy-18-hydroxystearate: C18H33O4 + an alcohol:  (CCO-CYTOSOL)

2. 9,10-epoxy-18-hydroxystearate hydrolase (RXN-1065)
   9,10-epoxy-18-hydroxystearate: C18H33O4 + H2O: H2O -> 9,10,18-trihydroxystearate: C18H35O5  (CCO-CYTOSOL)

3. RXN-9804
   a lipid hydroperoxide: + oleate: C18H33O2 -> 9,10-epoxystearate: C18H33O3 + an alcohol:  (CCO-CYTOSOL)

4. RXN-9805
   H+: H + 9,10-epoxystearate: C18H33O3 + oxygen: O2 + NADPH: C21H26N7O17P3 -> 9,10-epoxy-18-hydroxystearate: C18H33O4 + H2O: H2O + NADP+: C21H25N7O17P3  (CCO-CYTOSOL)

5. RXN-9802
   16-hydroxypalmitate: C16H31O3 + NADP+: C21H25N7O17P3 -> H+: H + 16-oxo-palmitate: C16H29O3 + NADPH: C21H26N7O17P3  (CCO-CYTOSOL)

6. RXN-9803
   16-oxo-palmitate: C16H29O3 + NADP+: C21H25N7O17P3 + H2O: H2O -> 2 H+: H + hexadecanedioate: C16H28O4 + NADPH: C21H26N7O17P3  (CCO-CYTOSOL)

7. 16-hydroxypalmitate,NADPH:oxygen oxidoreductase (10-hydroxylating) (RXN-1062)
   H+: H + 16-hydroxypalmitate: C16H31O3 + NADPH: C21H26N7O17P3 + oxygen: O2 -> 10,16-dihydroxypalmitate: C16H31O4 + NADP+: C21H25N7O17P3 + H2O: H2O  (CCO-CYTOSOL)

8. 9,10-epoxystearate hydrolase (RXN-9806)
   9,10-epoxystearate: C18H33O3 + H2O: H2O -> (9R,10S)-dihydroxystearate: C18H35O4  (CCO-CYTOSOL)

9. 9,10-dihydroxystearate,NADPH:oxygen oxidoreductase (18-hydroxylating) (RXN-9807)
   H+: H + (9R,10S)-dihydroxystearate: C18H35O4 + oxygen: O2 + NADPH: C21H26N7O17P3 -> 9,10,18-trihydroxystearate: C18H35O5 + H2O: H2O + NADP+: C21H25N7O17P3  (CCO-CYTOSOL)